Path2Models BMID000000141137: Selenocompound metabolism
Organism: Thermodesulfovibrio yellowstonii (strain ATCC 51303 / DSM 11347 / YP87)
7 reactions and 7 genes.
The model assigns no subsystems; reactions are grouped by the KEGG pathway of their KEGG reaction, so a group may be only a fragment of its pathway. Arrows are two-way because the pipeline did not curate directions.

1. Hydrogen selenide:NADP+ oxidoreductase (MNXR15372_i), EC 1.8.1.2, 1.8.1.9
   2 H(+) + 3 H2O + 3 NADP(+) + hydrogen selenide <-> 5 H(+) + selenous acid + 3 NADPH  (intracellular)
   Genes: THEYE_RS02215 [THEYE_A0446] or THEYE_RS08630 [THEYE_A1747]

2. ATP:selenide, water phosphotransferase (MNXR4805_i), EC 2.7.9.3
   H2O + ATP + hydrogen selenide <-> H(+) + selenophosphate + AMP + phosphate  (intracellular)
   Genes: selD [THEYE_A0364]

3. selenophosphate:L-seryl-tRNASec selenium transferase (MNXR55909_i), EC 2.9.1.1
   H(+) + phosphate + L-selenocysteinyl-tRNA(Sec) <-> selenophosphate + L-seryl-tRNA(Sec)  (intracellular)
   Genes: selA [THEYE_A0538]

4. ATP:selenate adenylyltransferase (MNXR55908_i), EC 2.7.7.4
   2 H(+) + selenic acid + ATP <-> 2 H(+) + diphosphate(3-) + adenosine 5'-phosphoselenate  (intracellular)
   Genes: sat [THEYE_A1835]

5. Selenomethionine:tRNAMet ligase (AMP-forming) (MNXR59708_i), EC 6.1.1.10
   diphosphate(3-) + AMP + Sem-tRNA(Met) <-> L-selenomethionine + ATP + tRNA(Met)  (intracellular)
   Genes: metG [THEYE_A0382]

6. 5-methyltetrahydropteroyltri-L-glutamate:L-selenohomocysteine Se-methyltransferase (MNXR61122_i), EC 2.1.1.13, 2.1.1.14
   5 H(+) + L-selenomethionine + tetrahydropteroyltri-L-glutamate(4-) <-> 5 H(+) + selenohomocysteine + 5-methyltetrahydropteroyltri-L-glutamate(4-)  (intracellular)
   Genes: metE [THEYE_A0504]

7. methaneselenol:NADP+ oxidoreductase (MNXR61128_i), EC 1.8.1.9
   2 H2O + 2 NADP(+) + methylselenol <-> 2 H(+) + Methylselenic acid + 2 NADPH  (intracellular)
   Genes: THEYE_RS02215 [THEYE_A0446] or THEYE_RS08630 [THEYE_A1747]